Path2Models BMID000000141802: Glycolysis / Gluconeogenesis
Organism: Yersinia pestis KIM10+
42 reactions and 44 genes.
The model assigns no subsystems; reactions are grouped by the KEGG pathway of their KEGG reaction, so a group may be only a fragment of its pathway. Arrows are two-way because the pipeline did not curate directions.

1. D-fructose-1,6-bisphosphate D-glyceraldehyde-3-phosphate-lyase (glycerone-phosphate-forming) (MNXR2184_i), EC 4.1.2.13
   D-fructofuranose 1,6-bisphosphate(4-) ⇌ D-glyceraldehyde 3-phosphate + glycerone phosphate  (intracellular)
   Genes: y3307 or y3869

2. D-glyceraldehyde-3-phosphate:NAD+ oxidoreductase (phosphorylating) (MNXR2549_i), EC 1.2.1.12, 1.2.1.13, 1.2.1.59
   H(+) + NADH(2-) + 3-phosphonato-D-glyceroyl phosphate(4-) ⇌ D-glyceraldehyde 3-phosphate + NAD(+) + phosphate  (intracellular)
   Genes: y2165

3. D-glyceraldehyde-3-phosphate aldose-ketose-isomerase (MNXR5115_i), EC 5.3.1.1
   glycerone phosphate ⇌ D-glyceraldehyde 3-phosphate  (intracellular)
   Genes: y0052

4. D-glyceraldehyde-3-phosphate:NADP+ oxidoreductase (phosphorylating) (MNXR2550_i), EC 1.2.1.13, 1.2.1.59
   H(+) + 3-phosphonato-D-glyceroyl phosphate(4-) + NADPH ⇌ NADP(+) + D-glyceraldehyde 3-phosphate + phosphate  (intracellular)
   Genes: y2165

5. Ethanol:NADP+ oxidoreductase (MNXR649_i), EC 1.1.1.1, 1.1.1.184, 1.1.1.191, 1.1.1.2, 1.1.1.21, 1.1.1.215, 1.1.1.263, 1.1.1.265, 1.1.1.283, 1.1.1.71, 1.1.1.72, 1.1.1.79, 1.1.1.91
   H(+) + NADPH + acetaldehyde ⇌ ethanol + NADP(+)  (intracellular)
   Genes: y2023 or y2667

6. ethanol:NAD+ oxidoreductase (MNXR648_i), EC 1.1.1.1, 1.1.1.6, 1.1.1.71, 1.1.1.78
   H(+) + NADH(2-) + acetaldehyde ⇌ ethanol + NAD(+)  (intracellular)
   Genes: y2023 or y2667

7. ethanol:cytochrome c oxidoreductase (MNXR59803_i), EC 1.1.2.8
   2 H(+) + 2 ferrocytochrome c + acetaldehyde ⇌ 2 ferricytochrome c + ethanol  (intracellular)
   Genes: y2023 or y2667

8. ethanol:cytochrome c oxidoreductase (MNXR61040_i), EC 1.1.2.7
   2 H(+) + 2 a reduced cytochrome cL + acetaldehyde ⇌ ethanol + 2 Cytochrome cL  (intracellular)
   Genes: y2023 or y2667

9. enzyme N6-(dihydrolipoyl)lysine:NAD+ oxidoreductase (MNXR60456_i), EC 1.8.1.4
   H(+) + NADH(2-) + Enzyme N6-(lipoyl)lysine ⇌ dihydrolipoylprotein + NAD(+)  (intracellular)
   Genes: y0318 or y0769 or y3066 or y3067 or y0767 or y0768

10. acetyl-CoA:enzyme N6-(dihydrolipoyl)lysine S-acetyltransferase (MNXR15075_i), EC 2.3.1.12
   dihydrolipoylprotein + acetyl-CoA(4-) ⇌ CoA + [Dihydrolipoyllysine-residue acetyltransferase] S-acetyldihydrolipoyllysine  (intracellular)
   Genes: y0768 or y0318 or y0767 or y0769

11. R03270 (MNXR59470_i), EC 1.2.4.1
   H(+) + [Dihydrolipoyllysine-residue acetyltransferase] S-acetyldihydrolipoyllysine + Thiamine diphosphate ⇌ 2-Hydroxyethyl-ThPP + Enzyme N6-(lipoyl)lysine  (intracellular)
   Genes: y0767 or y0318 or y0768 or y0769

12. pyruvate:thiamin diphosphate acetaldehydetransferase (decarboxylating) (MNXR59103_i), EC 1.2.4.1, 2.2.1.6, 4.1.1.1
   H(+) + H(+) + pyruvate + Thiamine diphosphate ⇌ CO(2) + 2-Hydroxyethyl-ThPP  (intracellular)
   Genes: y0767 or y0336 or y2126 or y2127 or y3639 or y3640 or y0318 or y0768 or y0769

13. ATP:oxaloacetate carboxy-lyase (transphosphorylating;phosphoenolpyruvate-forming) (MNXR4383_i), EC 4.1.1.49
   CO(2) + ADP + phosphoenolpyruvate ⇌ ATP + oxaloacetate  (intracellular)
   Genes: y3918 or y0308

14. GTP:oxaloacetate carboxy-lyase (adding GTP;phosphoenolpyruvate-forming) (MNXR55831_i), EC 4.1.1.32
   H(+) + oxaloacetate + GTP ⇌ CO(2) + GDP(2-) + phosphoenolpyruvate  (intracellular)
   Genes: y0308 or y3918

15. pyruvate:ferredoxin 2-oxidoreductase (CoA-acetylating) (MNXR56605_i), EC 1.2.7.-, 1.2.7.1
   H(+) + CO(2) + reduced ferredoxin + acetyl-CoA(4-) ⇌ CoA + oxidized ferredoxin + pyruvate  (intracellular)
   Genes: y0318 or y0767 or y0768 or y0769 or y2790 or y1999

16. ATP:pyruvate 2-O-phosphotransferase (MNXR4545_i), EC 2.7.1.40
   pyruvate + ATP ⇌ H(+) + ADP + phosphoenolpyruvate  (intracellular)
   Genes: y1944 or y2246 or y1349 or y1930

17. 2-phospho-D-glycerate hydro-lyase (phosphoenolpyruvate-forming) (MNXR1898_i), EC 4.2.1.11
   H2O + phosphoenolpyruvate ⇌ 2-phospho-D-glycerate  (intracellular)
   Genes: y0814

18. 2-Phospho-D-glycerate 2,3-phosphomutase (MNXR4195_i), EC 5.4.2.1, 5.4.2.4
   3-phospho-D-glycerate ⇌ 2-phospho-D-glycerate  (intracellular)
   Genes: y0077 or y3048 or y3724

19. ITP:oxaloacetate carboxy-lyase (adding ITP; phosphoenolpyruvate-forming) (MNXR57656_i), EC 4.1.1.32, 4.1.1.49
   H(+) + CO(2) + phosphoenolpyruvate + IDP ⇌ ITP(3-) + oxaloacetate  (intracellular)
   Genes: y0308 or y3918

20. (S)-Lactate:NAD+ oxidoreductase (MNXR3215_i), EC 1.1.1.27
   H(+) + NADH(2-) + pyruvate ⇌ (S)-lactate + NAD(+)  (intracellular)
   Genes: y2596

21. ATP:D-fructose-6-phosphate 1-phosphotransferase (MNXR39694_i), EC 2.7.1.11
   H(+) + D-fructofuranose 1,6-bisphosphate(4-) + ADP ⇌ ATP + beta-D-fructofuranose 6-phosphate(2-)  (intracellular)
   Genes: y0059 or y0048 or y0664

22. D-Fructose-1,6-bisphosphate 1-phosphohydrolase (MNXR39683_i), EC 3.1.3.11
   H2O + D-fructofuranose 1,6-bisphosphate(4-) ⇌ beta-D-fructofuranose 6-phosphate(2-) + phosphate  (intracellular)
   Genes: y0048 or y0664 or y0059

23. alpha-D-Glucose 6-phosphate ketol-isomerase (MNXR35757_i), EC 5.3.1.9
   beta-D-fructofuranose 6-phosphate(2-) ⇌ alpha-D-glucose 6-phosphate(2-)  (intracellular)
   Genes: y0024

24. Protein-N(pai)-phosphohistidine:sugar N(pai)-phosphotransferase (MNXR15133_i), EC 2.7.1.69
   2 H(+) + alpha-D-glucose 6-phosphate(2-) + Protein histidine ⇌ D-glucopyranose + Protein N(pi)-phospho-L-histidine  (intracellular)
   Genes: y1485 or y1767 or y3236

25. Protein-N(pai)-phosphohistidine:sugar N(pai)-phosphotransferase (MNXR15929_i), EC 2.7.1.69
   2 H(+) + arbutin 6-phosphate + Protein histidine ⇌ hydroquinone O-beta-D-glucopyranoside + Protein N(pi)-phospho-L-histidine  (intracellular)
   Genes: y1485

26. Protein-N(pai)-phosphohistidine:sugar N(pai)-phosphotransferase (MNXR59641_i), EC 2.7.1.69
   2 H(+) + salicin-6-phosphate + Protein histidine ⇌ salicin + Protein N(pi)-phospho-L-histidine  (intracellular)
   Genes: y1485

27. alpha-D-Glucose 1-phosphate 1,6-phosphomutase (MNXR34277_i), EC 5.4.2.10, 5.4.2.2, 5.4.2.5, 5.4.2.6, 5.4.2.8
   alpha-D-glucose 6-phosphate(2-) ⇌ alpha-D-glucose 1-phosphate(2-)  (intracellular)
   Genes: y1258

28. alpha-D-Glucose 6-phosphate ketol-isomerase (MNXR6501_i), EC 5.1.3.15, 5.3.1.9
   alpha-D-glucose 6-phosphate(2-) ⇌ beta-D-glucose 6-phosphate(2-)  (intracellular)
   Genes: y0024 or y2166

29. D-glucose-6-phosphate aldose-ketose-isomerase (MNXR31472_i), EC 5.3.1.9
   beta-D-fructofuranose 6-phosphate(2-) ⇌ beta-D-glucose 6-phosphate(2-)  (intracellular)
   Genes: y0024

30. ATP:beta-D-glucose 6-phosphotransferase (MNXR5673_i), EC 2.7.1.1, 2.7.1.2
   H(+) + beta-D-glucose 6-phosphate(2-) + ADP ⇌ beta-D-glucose + ATP  (intracellular)
   Genes: y1505

31. Polyphosphate:D-glucose 6-phosphotransferase (MNXR14975_i), EC 2.7.1.63
   beta-D-glucose + an oligophosphate ⇌ an oligophosphate + beta-D-glucose 6-phosphate(2-)  (intracellular)
   Genes: y1505

32. Polyphosphate:D-glucose 6-phosphotransferase (MNXR14977_i), EC 2.7.1.63
   an oligophosphate + alpha-D-glucose ⇌ an oligophosphate + alpha-D-glucose 6-phosphate(2-)  (intracellular)
   Genes: y1505

33. ATP:alpha-D-glucose 6-phosphotransferase (MNXR14890_i), EC 2.7.1.1, 2.7.1.2
   H(+) + alpha-D-glucose 6-phosphate(2-) + ADP ⇌ ATP + alpha-D-glucose  (intracellular)
   Genes: y1505

34. alpha-D-Glucose 6-phosphate phosphohydrolase (MNXR14892_i), EC 3.1.3.9
   H2O + alpha-D-glucose 6-phosphate(2-) ⇌ phosphate + alpha-D-glucose  (intracellular)
   Genes: y1505

35. ADP:D-glucose 6-phosphotransferase (MNXR18584_i), EC 2.7.1.147
   H(+) + AMP + alpha-D-glucose 6-phosphate(2-) ⇌ ADP + alpha-D-glucose  (intracellular)
   Genes: y1505

36. Arbutin 6-phosphate glucohydrolase (MNXR15930_i), EC 3.2.1.86
   H2O + arbutin 6-phosphate ⇌ hydroquinone + beta-D-glucose 6-phosphate(2-)  (intracellular)
   Genes: y2932 or y3950

37. Salicin 6-phosphate glucohydrolase (MNXR54928_i), EC 3.2.1.86
   H2O + salicin-6-phosphate ⇌ salicyl alcohol + beta-D-glucose 6-phosphate(2-)  (intracellular)
   Genes: y2932 or y3950

38. ADP:D-glucose 6-phosphotransferase (MNXR18585_i), EC 2.7.1.147
   H(+) + AMP + beta-D-glucose 6-phosphate(2-) ⇌ beta-D-glucose + ADP  (intracellular)
   Genes: y1505

39. ADP:D-fructose-6-phosphate 1-phosphotransferase (MNXR39702_i), EC 2.7.1.146
   H(+) + AMP + D-fructofuranose 1,6-bisphosphate(4-) ⇌ ADP + beta-D-fructofuranose 6-phosphate(2-)  (intracellular)
   Genes: y0048 or y0059 or y0664

40. ATP:3-phospho-D-glycerate 1-phosphotransferase (MNXR4189_i), EC 2.7.2.3
   3-phosphonato-D-glyceroyl phosphate(4-) + ADP ⇌ 3-phospho-D-glycerate + ATP  (intracellular)
   Genes: y3308

41. Acetate:CoA ligase (AMP-forming) (MNXR453_i), EC 6.2.1.1
   diphosphate(3-) + AMP + acetyl-CoA(4-) ⇌ CoA + acetate + ATP  (intracellular)
   Genes: y0510

42. Acetate:CoA ligase (ADP-forming) (MNXR9724_i), EC 6.2.1.13
   CoA + acetate + ATP ⇌ acetyl-CoA(4-) + ADP + phosphate  (intracellular)
   Genes: y0510